# L-Cysteine Degradation (SMP0500372)

Organism: Bacteroides pyogenes DSM 20611 = JCM 6294
Category: Metabolite Pathway / Metabolic
Propagated by homology from SMP0002122

## Description
The degradation of cysteine starts with L-cysteine reacting with l-cysteine desulfhydrase resulting in the release of a hydrogen sulfide, a hydrogen ion and a a 2-aminoprop-2-enoate. The latter compound in turn reacts spontaneously to form a 2-iminopropanoate. This compound in turn reacts spontaneously with water and a hydrogen ion resulting in the release of ammonium and pyruvate.